A KEGG organism pathway
Organism: Klebsiella pneumoniae subsp. pneumoniae ATCC 43816 KPPR1 (Prokaryotes > Bacteria > Enterobacteria > Klebsiella)
Derived from the reference map by orthology, which does not show that the pathway is active here.

Reactions
* 2,5-Dichloro-carboxymethylenebut-2-en-4-olide => 2,5-Dichloro-4-oxohex-2-enedioate. 2,5-Dichloro-carboxymethylenebut-2-en-4-olide + H2O <=> 2,5-Dichloro-4-oxohex-2-enedioate (R06835, EC 3.1.1.45). Catalysed by carboxymethylenebutenolidase: VK055_3150.
* cis-2-Chloro-4-carboxymethylenebut-2-en-1,4-olide => 2-Chloromaleylacetate. cis-2-Chloro-4-carboxymethylenebut-2-en-1,4-olide + H2O <=> 2-Chloromaleylacetate (R05511, EC 3.1.1.45). Catalysed by carboxymethylenebutenolidase: VK055_3150.
* trans-4-Carboxymethylenebut-2-en-4-olide => 2-Maleylacetate. trans-4-Carboxymethylenebut-2-en-4-olide + H2O <=> 2-Maleylacetate (R06838, EC 3.1.1.45). Catalysed by carboxymethylenebutenolidase: VK055_3150.
* 4-Chlorocatechol => 3-Chloro-cis,cis-muconate. 4-Chlorocatechol + Oxygen <=> 3-Chloro-cis,cis-muconate (R04258, EC 1.13.11.1). Catalysed by catechol 1,2-dioxygenase: catA (VK055_0610).
* cis-4-Carboxymethylenebut-2-en-4-olide => 2-Maleylacetate. cis-4-Carboxymethylenebut-2-en-4-olide + H2O <=> 2-Maleylacetate (R03893, EC 3.1.1.45). Catalysed by carboxymethylenebutenolidase: VK055_3150.
* 3-Chloro-cis,cis-muconate => Protoanemonin. 3-Chloro-cis,cis-muconate <=> Protoanemonin + Hydrochloric acid + CO2 (R05390, EC 5.5.1.1). Catalysed by muconate cycloisomerase: catB (VK055_0608).
* Protoanemonin => cis-Acetylacrylate. Protoanemonin + H2O <=> cis-Acetylacrylate (R05510, EC 3.1.1.45). Catalysed by carboxymethylenebutenolidase: VK055_3150.
* Tetrachlorocatechol => Tetrachloro-cis,cis-muconate. Tetrachlorocatechol + Oxygen <=> Tetrachloro-cis,cis-muconate (R09134, EC 1.13.11.1). Catalysed by catechol 1,2-dioxygenase: catA.
* 2,3,5-Trichlorodienelactone => 2,3,5-Trichloromaleylacetate. 2,3,5-Trichlorodienelactone + H2O <=> 2,3,5-Trichloromaleylacetate (R09136, EC 3.1.1.45). Catalysed by carboxymethylenebutenolidase: VK055_3150.

The pathway described above: Chlorocyclohexane and chlorobenzene degradation - Klebsiella pneumoniae subsp. pneumoniae ATCC 43816 KPPR1
KEGG pathway kpt00361
Class: Metabolism > Xenobiotics biodegradation and metabolism
